Pathway: Nitrogen metabolism - Pseudomonas sp. RU47
KEGG pathway psru00910
Organism: Pseudomonas sp. RU47 (Prokaryotes > Bacteria > other Gammaproteobacteria > Pseudomonas)
Derived from the reference map by orthology, which does not show that the pathway is active here.
Only part of this genome's gene assignments is listed here.
Class: Metabolism > Energy metabolism

[Assimilatory nitrate reduction, nitrate => ammonia (module M00531, complete in this genome)]
1) Nitrate => Nitrite. Reaction R00791 or R00794 or R00796 or R00798.
2) Nitrite => Ammonia. Ammonia + 3 NAD+ + 2 H2O <=> Nitrite + 3 NADH + 3 H+ (R00787, EC 1.7.1.4). Catalysed by nitrite reductase [NAD(P)H] small subunit: nirD (CCX46_09425). Alternatively: Ammonia + 3 NADP+ + 2 H2O <=> Nitrite + 3 NADPH + 3 H+ (R00789, EC 1.7.1.4). Catalysed by nitrite reductase [NAD(P)H] small subunit: nirD.

[Further reactions]
  Ammonia => L-Glutamine. ATP + L-Glutamate + Ammonia <=> ADP + Orthophosphate + L-Glutamine (R00253, EC 6.3.1.2). Catalysed by glutamine synthetase: glnA (CCX46_01730), CCX46_22445.
  HCO3- + Cyanate => Carbamate. Cyanate + H+ + HCO3- <=> CO2 + Carbamate (R03546, EC 4.2.1.104). Catalysed by cyanate lyase: cynS (CCX46_11450).

[Modules complete in this genome]
  Assimilatory nitrate reduction, nitrate => ammonia (M00531)
